filtered-Reactions.tbl (DriesClose/Validation-PaRMMoSaHN): biotin-carboxyl carrier protein assembly
Organism: an organism or community that the file does not name
6 reactions and 5 genes.

1. Acetyl-CoA carbon-dioxide ligase, EC 2.1.3.15
   Acetyl-CoA + carboxybiotin -> Malonyl-CoA + BIOT  (cytosol)
   Genes: HFBJIN_05850

2. Biotin:CoA ligase (AMP-forming), EC 6.3.4.15
   ATP + BIOT -> PPi + Biotinyl-5-AMP  (cytosol)
   Genes: HFBJIN_05515
   KEGG R01074; MetaNetX MNXR96208

3. Biotinyl-5'-AMP:apo-[carboxylase] ligase (AMP-forming), EC 6.3.4.15
   Biotinyl-5-AMP + Apo-[carboxylase] -> H+ + AMP + Holo-[carboxylase]  (cytosol)
   Genes: HFBJIN_05515
   KEGG R05145; MetaNetX MNXR109352

4. biotin-carboxyl-carrier-protein:carbon-dioxide ligase (ADP-forming), EC 6.3.4.14
   ATP + H2CO3 + Holo-[carboxylase] -> Phosphate + H+ + ADP + Carboxybiotin-carboxyl-carrier protein  (cytosol)
   Genes: HFBJIN_05845 or HFBJIN_14235 or HFBJIN_25400
   KEGG R04385; MetaNetX MNXR96330

5. Acetyl-CoA:carbon-dioxide ligase (ADP-forming), EC 2.1.3.15
   Acetyl-CoA + Carboxybiotin-carboxyl-carrier protein -> Malonyl-CoA + Holo-[carboxylase]  (cytosol)
   Genes: HFBJIN_05850
   KEGG R04386; MetaNetX MNXR95220

6. Biotin:apo-[acetyl-CoA:carbondioxide ligase (ADP-forming)] ligase (AMP-forming), EC 6.3.4.15
   ATP + BIOT + Apo-[acetyl-CoA carboxylase] -> PPi + H+ + AMP + Holo-[acetyl-CoA carboxylase]  (cytosol)
   Genes: HFBJIN_05515
   KEGG R04562; MetaNetX MNXR108967